purine and pyrimidine metabolism in an organism or community that the file does not name
Subsystem of combined_model (LewisLabUCSD/celegans_reconciliation), a genome-scale metabolic model of an organism or community that the file does not name. It holds 15 reactions and 2 genes.

- dGTP + CMP ⇌ dGDP + CDP in the cytosol. RXN909_256_c (EC 2.7.4.14), encoded by (C29F7.3) or (F40F8.1). proteins: C29F7.3, F40F8.1
- dATP + CMP ⇌ H+ + dADP + CDP in the cytosol. RXN909_254_c (EC 2.7.4.14), encoded by (C29F7.3) or (F40F8.1). proteins: C29F7.3, F40F8.1
- GTP + CMP ⇌ H+ + GDP + CDP in the cytosol. RXN909_251_c (EC 2.7.4.14), encoded by (C29F7.3) or (F40F8.1). proteins: C29F7.3, F40F8.1
- dCTP + CMP ⇌ dCDP + CDP in the cytosol. RXN909_255_c (EC 2.7.4.14), encoded by (C29F7.3) or (F40F8.1). proteins: C29F7.3, F40F8.1
- UTP + CMP ⇌ UDP + CDP in the cytosol. RXN909_253_c (EC 2.7.4.14), encoded by (C29F7.3) or (F40F8.1). proteins: C29F7.3, F40F8.1
- CTP + CMP ⇌ 2 CDP in the cytosol. RXN909_252_c (EC 2.7.4.14), encoded by (C29F7.3) or (F40F8.1). proteins: C29F7.3, F40F8.1
- dGTP + CMP ⇌ dGDP + CDP in the nucleus. RXN909_256_n (EC 2.7.4.14), encoded by C29F7.3. proteins: C29F7.3
- dATP + CMP ⇌ H+ + dADP + CDP in the nucleus. RXN909_254_n (EC 2.7.4.14), encoded by C29F7.3. proteins: C29F7.3
- GTP + CMP ⇌ H+ + GDP + CDP in the nucleus. RXN909_251_n (EC 2.7.4.14), encoded by C29F7.3. proteins: C29F7.3
- dCTP + CMP ⇌ dCDP + CDP in the nucleus. RXN909_255_n (EC 2.7.4.14), encoded by C29F7.3. proteins: C29F7.3
- UTP + CMP ⇌ UDP + CDP in the nucleus. RXN909_253_n (EC 2.7.4.14), encoded by C29F7.3. proteins: C29F7.3
- CTP + CMP ⇌ 2 CDP in the nucleus. RXN909_252_n (EC 2.7.4.14), encoded by C29F7.3. proteins: C29F7.3
- ATP + Uridine → 2 H+ + ADP + UMP in the cytosol. Uridine kinase (EC 2.7.1.48), no gene assigned.
- ATP + Cytidine → 2 H+ + ADP + CMP in the cytosol. ATP:cytidine 5'-phosphotransferase (EC 2.7.1.-), no gene assigned.
- H2O + Uridine ⇌ Uracil + D-ribose in the cytosol. Uridine nucleosidase (EC 3.2.2.3), no gene assigned.

Genes: C29F7.3, F40F8.1